Phenylalanine metabolism in Yarrowia lipolytica CLIB122
Subsystem of blankName (bioengtaltech/eciYali5-GEM), a genome-scale metabolic model of Yarrowia lipolytica CLIB122. It holds 3 reactions and 3 genes.

reaction | equation | compartment | EC | gene rule | PMID
phenylpyruvate decarboxylase | H+_p+1 + keto-phenylpyruvate + 2.31181 prot_Q6C9L5 → CO2 + phenylacetaldehyde | cytoplasm | - | YALI0D10131g | -
phenylpyruvate decarboxylase | H+_p+1 + keto-phenylpyruvate + 0.751488 prot_Q6CDI5 → CO2 + phenylacetaldehyde | cytoplasm | - | YALI0C00253g | -
phenylpyruvate decarboxylase | H+_p+1 + keto-phenylpyruvate + 0.568794 prot_Q6CA04 → CO2 + phenylacetaldehyde | cytoplasm | - | YALI0D06930g | -

Genes: YALI0D10131g, YALI0C00253g, YALI0D06930g